CDP-diacylglycerol biosynthesis I in an organism or community that the file does not name
Subsystem of Mergem of CHO translated to metanetx (mergem v1.1.0) (natJimenez/eukaryo_methods), a genome-scale metabolic model of an organism or community that the file does not name. It holds 4 reactions and 26 genes.

1. GLYC3PDEHYDROGBIOSYN-RXN
   glycerone phosphate + NAD(P)H + H+ => sn-glycerol 3-phosphate + NAD(P)+  (cytosol)

2. acyl-CoA:sn-glycerol-3-phosphate 1-O-acyltransferase
   an acyl-CoA + sn-glycerol 3-phosphate => a 2-lysophosphatidate + CoA  (cytosol)
   Genes: gp_EGW__ZERO____FOUR____NINE____SEVEN____FOUR______FOUR____SIX______ONE__ or gp_EGW__ONE____ONE____TWO____FOUR____SEVEN______FOUR____SIX______ONE__ or gp_EGW__ZERO____THREE____THREE____EIGHT____SIX______FOUR____SIX______ONE__ or gp_EGV__NINE____FIVE____ZERO____THREE____ZERO______FOUR____SIX______ONE__

3. acyl-CoA:1-acyl-sn-glycerol-3-phosphate 2-O-acyltransferase
   an acyl-CoA + a 2-lysophosphatidate => a phosphatidate + CoA  (cytosol)
   Genes: gp_EGV__NINE____TWO____ZERO____ONE____SIX______FOUR____SIX______ONE__ or gp_EGW__ZERO____FOUR____SEVEN____THREE____FIVE______FOUR____SIX______ONE__ or gp_EGW__ZERO____FOUR____ZERO____EIGHT____EIGHT______FOUR____SIX______ONE__ or gp_EGV__NINE____NINE____TWO____TWO____EIGHT______FOUR____SIX______ONE__ or gp_EGW__ONE____ONE____THREE____SEVEN____THREE______FOUR____SIX______ONE__ or gp_EGW__ZERO____FIVE____SEVEN____FOUR____SEVEN______FOUR____SIX______ONE__ or gp_EGW__ZERO____ZERO____FIVE____FIVE____SIX______FOUR____SIX______ONE__ or gp_EGV__NINE____FIVE____ZERO____THREE____ZERO______FOUR____SIX______ONE__ or gp_EGV__NINE____EIGHT____THREE____ONE____NINE______FOUR____SIX______ONE__ or gp_EGW__ZERO____SEVEN____THREE____SEVEN____TWO______FOUR____SIX______ONE__ or gp_EGW__ONE____FOUR____SEVEN____SEVEN____TWO______FOUR____SIX______ONE__ or gp_EGV__NINE____EIGHT____SIX____NINE____NINE______FOUR____SIX______ONE__ or gp_EGV__NINE____THREE____ONE____SIX____FIVE______FOUR____SIX______ONE__ or gp_EGW__ZERO____SEVEN____THREE____SEVEN____THREE______FOUR____SIX______ONE__ or gp_EGV__NINE____EIGHT____FIVE____FIVE____SIX______FOUR____SIX______ONE__ or gp_EGV__NINE____EIGHT____ZERO____SIX____ONE______FOUR____SIX______ONE__ or gp_EGW__ONE____TWO____NINE____ZERO____FOUR______FOUR____SIX______ONE__ or gp_EGV__NINE____FIVE____TWO____FIVE____ONE______FOUR____SIX______ONE__ or gp_EGV__NINE____FOUR____TWO____FOUR____EIGHT______FOUR____SIX______ONE__ or gp_EGW__ZERO____EIGHT____THREE____FIVE____ONE______FOUR____SIX______ONE__ or gp_EGW__ONE____ONE____TWO____FOUR____SEVEN______FOUR____SIX______ONE__

4. CTP:phosphatidate cytidyltransferase
   CTP + a phosphatidate + H+ => a CDP-diacylglycerol + diphosphate  (cytosol)
   Genes: gp_EGV__NINE____TWO____FOUR____ZERO____TWO______FOUR____SIX______ONE__ or gp_EGV__NINE____FIVE____ONE____ONE____FIVE______FOUR____SIX______ONE__ or gp_EGW__ZERO____TWO____FOUR____SEVEN____TWO______FOUR____SIX______ONE__

Genes: gp_EGW__ZERO____FOUR____NINE____SEVEN____FOUR______FOUR____SIX______ONE__, gp_EGW__ONE____ONE____TWO____FOUR____SEVEN______FOUR____SIX______ONE__, gp_EGW__ZERO____THREE____THREE____EIGHT____SIX______FOUR____SIX______ONE__, gp_EGV__NINE____FIVE____ZERO____THREE____ZERO______FOUR____SIX______ONE__, gp_EGV__NINE____TWO____ZERO____ONE____SIX______FOUR____SIX______ONE__, gp_EGW__ZERO____FOUR____SEVEN____THREE____FIVE______FOUR____SIX______ONE__, gp_EGW__ZERO____FOUR____ZERO____EIGHT____EIGHT______FOUR____SIX______ONE__, gp_EGV__NINE____NINE____TWO____TWO____EIGHT______FOUR____SIX______ONE__, gp_EGW__ONE____ONE____THREE____SEVEN____THREE______FOUR____SIX______ONE__, gp_EGW__ZERO____FIVE____SEVEN____FOUR____SEVEN______FOUR____SIX______ONE__, gp_EGW__ZERO____ZERO____FIVE____FIVE____SIX______FOUR____SIX______ONE__, gp_EGV__NINE____EIGHT____THREE____ONE____NINE______FOUR____SIX______ONE__, gp_EGW__ZERO____SEVEN____THREE____SEVEN____TWO______FOUR____SIX______ONE__, gp_EGW__ONE____FOUR____SEVEN____SEVEN____TWO______FOUR____SIX______ONE__, gp_EGV__NINE____EIGHT____SIX____NINE____NINE______FOUR____SIX______ONE__, gp_EGV__NINE____THREE____ONE____SIX____FIVE______FOUR____SIX______ONE__, gp_EGW__ZERO____SEVEN____THREE____SEVEN____THREE______FOUR____SIX______ONE__, gp_EGV__NINE____EIGHT____FIVE____FIVE____SIX______FOUR____SIX______ONE__, gp_EGV__NINE____EIGHT____ZERO____SIX____ONE______FOUR____SIX______ONE__, gp_EGW__ONE____TWO____NINE____ZERO____FOUR______FOUR____SIX______ONE__, gp_EGV__NINE____FIVE____TWO____FIVE____ONE______FOUR____SIX______ONE__, gp_EGV__NINE____FOUR____TWO____FOUR____EIGHT______FOUR____SIX______ONE__, gp_EGW__ZERO____EIGHT____THREE____FIVE____ONE______FOUR____SIX______ONE__, gp_EGV__NINE____TWO____FOUR____ZERO____TWO______FOUR____SIX______ONE__, gp_EGV__NINE____FIVE____ONE____ONE____FIVE______FOUR____SIX______ONE__, gp_EGW__ZERO____TWO____FOUR____SEVEN____TWO______FOUR____SIX______ONE__